910314.3 (emmamglass/ProbioticsAndWomensHealth): Nitrogen metabolism
Organism: Dialister micraerophilus UPII 345-E
4 reactions and 5 genes.
The model file names no subsystems; reactions are grouped by the subsystem or pathway that their identifiers have in BiGG, VMH, KEGG or MetaCyc, so a group may be only a fragment of its pathway.
Gene identifiers with a prefix, such as dho:Dia5BBH33_11810, appear to be sequence matches in KEGG and can belong to other species.

- Carbamate + ATP <-> ADP + Carbamoylphosphate in the cytosol. ATP:carbamate phosphotransferase (EC 2.7.2.2), encoded by haxi:HAALTHF_04080n or dho:Dia5BBH33_11810 or dho:Dia5BBH33_11800.
- Ethylnitronate + O2 + H+ + FMNH2 <-> Nitrite + H2O + FMN + Acetaldehyde in the cytosol. ethylnitronate:oxygen 2-oxidoreductase (nitrite-forming) (EC 1.13.12.16), encoded by dpn:BCB69_06240.
- 2 H2O + NH3 + 6 Oxidizedferredoxin <-> 7 H+ + Nitrite + 6 Reducedferredoxin in the cytosol. Ammonia:ferredoxin oxidoreductase (EC 1.7.7.1), no gene assigned.
- N2 + 16 H2O + 16 ATP + 8 Reducedferredoxin <-> H2 + 16 ADP + 16 Phosphate + 2 NH3 + 6 H+ + 8 Oxidizedferredoxin in the cytosol. reduced ferredoxin:dinitrogen oxidoreductase (ATP-hydrolysing) (EC 1.18.6.1), encoded by pfac:PFJ30894_01790.

Genes: haxi:HAALTHF_04080n, dho:Dia5BBH33_11810, dho:Dia5BBH33_11800, dpn:BCB69_06240, pfac:PFJ30894_01790